Lysine Biosynthesis DAP Pathway in Bacillus subtilis subsp. subtilis str. 168
Subsystem of Bacillus_subtilis_subsp._subtilis_str._168_SEED_model (yw595/SEED), a genome-scale metabolic model of Bacillus subtilis subsp. subtilis str. 168. It holds 7 reactions and 7 genes.

- H2O + N-acetyl-LL-2,6-diaminopimelate <-> Acetate + LL-2,6-Diaminopimelate in the cytosol. N6-Acetyl-LL-2,6-diaminoheptanedioate amidohydrolase (EC 3.5.1.47), encoded by peg.1421.
- LL-2,6-Diaminopimelate <-> meso-2,6-Diaminopimelate in the cytosol. LL-2,6-Diaminoheptanedioate 2-epimerase (EC 5.1.1.7), encoded by peg.3223.
- H+ + meso-2,6-Diaminopimelate -> CO2 + L-Lysine in the cytosol. meso-2,6-Diaminoheptanedioate carboxy-lyase (EC 4.1.1.20), encoded by peg.2343.
- Pyruvate + L-Aspartate4-semialdehyde -> 2 H2O + H+ + Dihydrodipicolinate in the cytosol. L-Aspartate-4-semialdehyde hydro-lyase (adding pyruvate and (EC 4.2.1.52), encoded by peg.1680.
- NADP + tetrahydrodipicolinate <-> NADPH + H+ + Dihydrodipicolinate in the cytosol. 2,3,4,5-Tetrahydrodipicolinate:NADP+ oxidoreductase (EC 1.3.1.26), encoded by peg.2253.
- H2O + Acetyl-CoA + tetrahydrodipicolinate <-> CoA + L-2-Acetamido-6-oxopimelate in the cytosol. Acetyl-CoA:L-2,3,4,5-tetrahydrodipicolinate N2-acetyltransferase (EC 2.3.1.89), encoded by peg.1420.
- 2-Oxoglutarate + N-acetyl-LL-2,6-diaminopimelate <-> L-Glutamate + L-2-Acetamido-6-oxopimelate in the cytosol. Acetyl-L,L-diaminopimelate aminotransferase (EC 2.6.1.-), encoded by peg.1402.